Pathway: Riboflavin metabolism - Shewanella sp. MR-4
KEGG pathway she00740
Organism: Shewanella sp. MR-4 (Prokaryotes > Bacteria > other Gammaproteobacteria > Shewanella)
The steps and any description are KEGG's general ones. This genome's genes are matched to them by orthology.
Class: Metabolism > Metabolism of cofactors and vitamins

Riboflavin biosynthesis, plants and bacteria, GTP => riboflavin/FMN/FAD (module M00125, complete in this genome)
1) GTP => 2,5-Diamino-6-(5-phospho-D-ribosylamino)pyrimidin-4(3H)-one. GTP + 4 H2O <=> Formate + 2,5-Diamino-6-(5-phospho-D-ribosylamino)pyrimidin-4(3H)-one + 2 Orthophosphate (R00425, EC 3.5.4.25). Catalysed by GTP cyclohydrolase II: Shewmr4_2438; 3,4-dihydroxy 2-butanone 4-phosphate synthase / GTP cyclohydrolase II: Shewmr4_1098.
2) 2,5-Diamino-6-(5-phospho-D-ribosylamino)pyrimidin-4(3H)-one => 5-Amino-6-(5'-phosphoribosylamino)uracil. 2,5-Diamino-6-(5-phospho-D-ribosylamino)pyrimidin-4(3H)-one + H2O <=> 5-Amino-6-(5'-phosphoribosylamino)uracil + Ammonia (R03459, EC 3.5.4.26). Catalysed by diaminohydroxyphosphoribosylaminopyrimidine deaminase / 5-amino-6-(5-phosphoribosylamino)uracil reductase: Shewmr4_1096.
3) 5-Amino-6-(5'-phosphoribosylamino)uracil => 5-Amino-6-(5'-phospho-D-ribitylamino)uracil. 5-Amino-6-(5'-phospho-D-ribitylamino)uracil + NADP+ <=> 5-Amino-6-(5'-phosphoribosylamino)uracil + NADPH + H+ (R03458, EC 1.1.1.193). Catalysed by diaminohydroxyphosphoribosylaminopyrimidine deaminase / 5-amino-6-(5-phosphoribosylamino)uracil reductase: Shewmr4_1096.
4) 5-Amino-6-(5'-phospho-D-ribitylamino)uracil => 5-Amino-6-(1-D-ribitylamino)uracil. 5-Amino-6-(5'-phospho-D-ribitylamino)uracil + H2O <=> 5-Amino-6-(1-D-ribitylamino)uracil + Orthophosphate (R07280, EC 3.1.3.104). Catalysed by FMN hydrolase / 5-amino-6-(5-phospho-D-ribitylamino)uracil phosphatase: Shewmr4_0395.
5) New starting compound: D-Ribulose 5-phosphate => L-3,4-Dihydroxybutan-2-one 4-phosphate. D-Ribulose 5-phosphate <=> L-3,4-Dihydroxybutan-2-one 4-phosphate + Formate (R07281, EC 4.1.99.12). Catalysed by 3,4-dihydroxy 2-butanone 4-phosphate synthase: Shewmr4_0135; 3,4-dihydroxy 2-butanone 4-phosphate synthase / GTP cyclohydrolase II: Shewmr4_1098.
6) 5-Amino-6-(1-D-ribitylamino)uracil + L-3,4-Dihydroxybutan-2-one 4-phosphate => 6,7-Dimethyl-8-(D-ribityl)lumazine. 5-Amino-6-(1-D-ribitylamino)uracil + L-3,4-Dihydroxybutan-2-one 4-phosphate <=> 6,7-Dimethyl-8-(D-ribityl)lumazine + 2 H2O + Orthophosphate (R04457, EC 2.5.1.78). Catalysed by 6,7-dimethyl-8-ribityllumazine synthase: Shewmr4_1099.
7) 6,7-Dimethyl-8-(D-ribityl)lumazine => Riboflavin. 2 6,7-Dimethyl-8-(D-ribityl)lumazine <=> Riboflavin + 5-Amino-6-(1-D-ribitylamino)uracil (R00066, EC 2.5.1.9). Catalysed by riboflavin synthase: Shewmr4_1952, Shewmr4_1097.
8) Riboflavin => FMN. ATP + Riboflavin <=> ADP + FMN (R00549, EC 2.7.1.26). Catalysed by riboflavin kinase / FMN adenylyltransferase: Shewmr4_2958.
9) FMN => FAD. ATP + FMN <=> Diphosphate + FAD (R00161, EC 2.7.7.2). Catalysed by riboflavin kinase / FMN adenylyltransferase: Shewmr4_2958.

Further reactions
- FMN => Riboflavin. FMN + H2O <=> Riboflavin + Orthophosphate (R00548, EC 3.1.3.102). Catalysed by FMN hydrolase / 5-amino-6-(5-phospho-D-ribitylamino)uracil phosphatase: Shewmr4_0395.
- Riboflavin => Reduced riboflavin. Reduced riboflavin + NADP+ <=> Riboflavin + NADPH + H+ (R05707, EC 1.5.1.41). Catalysed by NAD(P)H-flavin reductase: Shewmr4_0505.
- FMN => Reduced FMN. Reduced FMN + NAD+ <=> FMN + NADH + H+ (R05705, EC 1.5.1.41). Catalysed by NAD(P)H-flavin reductase: Shewmr4_0505.
- Dimethylallyl phosphate + Reduced FMN => Prenylated FMNH2. Dimethylallyl phosphate + Reduced FMN <=> Prenylated FMNH2 + Orthophosphate (R11225, EC 2.5.1.129). Catalysed by flavin prenyltransferase: Shewmr4_3146.
- Riboflavin => Reduced riboflavin. Reduced riboflavin + NAD+ <=> Riboflavin + NADH + H+ (R09750, EC 1.5.1.41). Catalysed by NAD(P)H-flavin reductase: Shewmr4_0505.
- Dimethylallyl diphosphate => Dimethylallyl phosphate. Dimethylallyl diphosphate + H2O <=> Dimethylallyl phosphate + Orthophosphate (R12896, EC 3.6.1.-). Catalysed by ADP-ribose diphosphatase: Shewmr4_3235; phosphatase NudJ: Shewmr4_1604.

Modules complete in this genome
- Riboflavin biosynthesis, plants and bacteria, GTP => riboflavin/FMN/FAD (M00125)
